Arginine and proline metabolism in an organism or community that the file does not name
Subsystem of new_model_v3 (LewisLabUCSD/celegans_reconciliation), a genome-scale metabolic model of an organism or community that the file does not name. It holds 25 reactions and 30 genes.

reaction | equation | compartment | EC | gene rule | PMID
L-Ornithine:2-oxo-acid aminotransferase | 2-Oxoglutarate + Ornithine ⇌ L-Glutamate + L-Glutamate 5-semialdehyde | mitochondrion | - | C16A3.10 | -
L-glutamate 5-semialdehyde dehydratase, mitochondrial | L-Glutamate 5-semialdehyde ⇌ H2O + H+ + 1-Pyrroline-5-carboxylate | mitochondrion | - | NA | -
L-Proline:NAD+ 5-oxidoreductase | Nicotinamide adenine dinucleotide - reduced + 2 H+ + 1-Pyrroline-5-carboxylate ⇌ Nicotinamide adenine dinucleotide + L-Proline | mitochondrion | - | M153.1 | -
L-Proline:NADP+ 5-oxidoreductase | 2 H+ + Nicotinamide adenine dinucleotide phosphate - reduced + 1-Pyrroline-5-carboxylate → Nicotinamide adenine dinucleotide phosphate + L-Proline | mitochondrion | - | M153.1 | -
L-Glutamate 5-semialdehyde:NAD+ oxidoreductase | Nicotinamide adenine dinucleotide + H2O + L-Glutamate 5-semialdehyde → Nicotinamide adenine dinucleotide - reduced + 2 H+ + L-Glutamate | mitochondrion | - | F56D12.1 | -
ATP:L-glutamate 5-phosphotransferase | ATP + L-Glutamate → ADP + L-Glutamate 5-phosphate | mitochondrion | - | F54D8.33 | -
L-glutamate-5-semialdehyde:NADP+ 5-oxidoreductase (phosphorylating) | H+ + Nicotinamide adenine dinucleotide phosphate - reduced + L-Glutamate 5-phosphate → Phosphate + Nicotinamide adenine dinucleotide phosphate + L-Glutamate 5-semialdehyde | mitochondrion | - | F54D8.33 | -
L-Proline:NAD+ 5-oxidoreductase | 2 H+ + Nicotinamide adenine dinucleotide - reduced + 1-Pyrroline-5-carboxylate ⇌ Nicotinamide adenine dinucleotide + L-Proline | cytosol | - | F55G1.9 | -
L-Proline,2-oxoglutarate:oxygen oxidoreductase (4-hydroxylating) | 2-Oxoglutarate + O2 + L-Proline → CO2 + Succinate + trans-4-Hydroxy-L-proline | cytosol | - | C14E2.4 or Y43F8B.19 or Y47D3B.10 or F35G2.4 or T20B3.7 or Y43F8B.4 | -
trans-4-Hydroxy-L-proline:NAD+ 5-oxidoreductase | Nicotinamide adenine dinucleotide + trans-4-Hydroxy-L-proline ⇌ 2 H+ + Nicotinamide adenine dinucleotide - reduced + L-1-Pyrroline-3-hydroxy-5-carboxylate | cytosol | - | F55G1.9 | -
trans-4-Hydroxy-L-proline:NAD+ 5-oxidoreductase | Nicotinamide adenine dinucleotide + trans-4-Hydroxy-L-proline ⇌ Nicotinamide adenine dinucleotide - reduced + 2 H+ + L-1-Pyrroline-3-hydroxy-5-carboxylate | mitochondrion | - | M153.1 | -
L-1-Pyrroline-3-hydroxy-5-carboxylate:NAD+ oxidoreductase | Nicotinamide adenine dinucleotide + 2 H2O + L-1-Pyrroline-3-hydroxy-5-carboxylate → Nicotinamide adenine dinucleotide - reduced + H+ + L-erythro-4-Hydroxyglutamate | mitochondrion | - | F56D12.1 | -
L-erythro-4-Hydroxyglutamate:NAD+ oxidoreductase | Nicotinamide adenine dinucleotide + H2O + L-4-Hydroxyglutamate semialdehyde ⇌ Nicotinamide adenine dinucleotide - reduced + 2 H+ + L-erythro-4-Hydroxyglutamate | mitochondrion | - | F56D12.1 | -
L-erythro-4-hydroxyglutamate:2-oxoglutarate aminotransferase | 2-Oxoglutarate + L-erythro-4-Hydroxyglutamate → L-Glutamate + 4-Hydroxy-2-oxoglutarate | mitochondrion | - | C44E4.3 or C14F11.1 | -
L-1-Pyrroline-3-hydroxy-5-carboxylate:NADP+ oxidoreductase | 2 H2O + Nicotinamide adenine dinucleotide phosphate + L-1-Pyrroline-3-hydroxy-5-carboxylate → H+ + Nicotinamide adenine dinucleotide phosphate - reduced + L-erythro-4-Hydroxyglutamate | mitochondrion | - | F56D12.1 | -
trans-4-Hydroxy-L-proline:NADP+ 5-oxidoreductase | Nicotinamide adenine dinucleotide phosphate + trans-4-Hydroxy-L-proline ⇌ 2 H+ + Nicotinamide adenine dinucleotide phosphate - reduced + L-1-Pyrroline-3-hydroxy-5-carboxylate | mitochondrion | - | M153.1 | -
L-1-Pyrroline-3-hydroxy-5-carboxylate spontaneous conversion to L-4-Hydroxyglutamate semialdehyde, mitochondrial | H2O + H+ + L-1-Pyrroline-3-hydroxy-5-carboxylate ⇌ L-4-Hydroxyglutamate semialdehyde | mitochondrion | - | NA | -
L-erythro-4-hydroxyglutamate:2-oxoglutarate aminotransferase | 2-Oxoglutarate + L-erythro-4-Hydroxyglutamate → L-Glutamate + 4-Hydroxy-2-oxoglutarate | cytosol | - | T01C8.4 or T01C8.5 or C14E2.2 | -
N2-Acetyl-L-ornithine amidohydrolase | H2O + N-acetyl-L-ornithine ⇌ Acetate + Ornithine | cytosol | - | (C06A6.4 or C10C5.3 or C10C5.5) or C44E12.1 or C10C5.4 | -
L-ornithine carboxy-lyase (putrescine-forming) | H+ + Ornithine → CO2 + Putrescine | cytosol | - | F53F10.2 or K11C4.4 | -
acetyl-CoA:putrescine N-acetyltransferase | Acetyl-CoA + Putrescine → H+ + Coenzyme A + N-Acetylputrescine | cytosol | - | D2023.4 | -
N-Acetylputrescine:oxygen oxidoreductase (deaminating) (flavin-containing) | H2O + O2 + N-Acetylputrescine → Hydrogen peroxide + Ammonium + N4-Acetylaminobutanal | cytosol | - | B0019.1 | -
N4-Acetylaminobutanal:NAD+ oxidoreductase | H2O + Nicotinamide adenine dinucleotide + N4-Acetylaminobutanal → 2 H+ + Nicotinamide adenine dinucleotide - reduced + 4-Acetamidobutanoate | cytosol | - | (K04F1.15 or T05H4.13) or F54D8.32 or F54D8.3 | -
4-acetamidobutanoate amidohydrolase | H2O + 4-Acetamidobutanoate → Acetate + 4-Aminobutanoate | cytosol | - | unknown gene | -
L-Proline:NADP+ 5-oxidoreductase | 2 H+ + Nicotinamide adenine dinucleotide phosphate - reduced + 1-Pyrroline-5-carboxylate → Nicotinamide adenine dinucleotide phosphate + L-Proline | cytosol | - | F55G1.9 | -